KBase model GCF_000187005.1: Lysine biosynthesis
Organism: Thermus scotoductus SA-01
9 reactions and 5 genes.
The model file names no subsystems; reactions are grouped by the subsystem or pathway that their identifiers have in BiGG, VMH, KEGG or MetaCyc, so a group may be only a fragment of its pathway.

1. L-2-Aminoadipate:2-oxoglutarate aminotransferase, EC 2.6.1.39
   2-Oxoglutarate + L-2-Aminoadipate <=> L-Glutamate + 2-Oxoadipate  (cytosol)
   Genes: TSC_RS02860
   KEGG R01939

2. rxn03012, EC 3.5.99.-
   L-2-Amino-6-oxopimelate => H2O + H+ + tetrahydrodipicolinate  (cytosol)
   KEGG R04336

3. meso-2,6-diaminoheptanedioate carboxy-lyase (L-lysine-forming), EC 4.1.1.20
   H+ + meso-2,6-Diaminopimelate => CO2 + L-Lysine  (cytosol)
   Genes: TSC_RS05355
   KEGG R00451

4. Homoisocitrate hydro-lyase, EC 4.2.1.114, 4.2.1.36
   Homoisocitrate <=> H2O + cis-Homoaconitate  (cytosol)
   Genes: TSC_RS00925 or TSC_RS00920
   KEGG R04371

5. 2-Hydroxybutane-1,2,4-tricarboxylate hydro-lyase, EC 4.2.1.114
   Homocitrate <=> H2O + cis-Homoaconitate  (cytosol)
   Genes: TSC_RS00925 or TSC_RS00920
   KEGG R03444

6. acetyl-CoA:2-oxoglutarate C-acetyltransferase (thioester-hydrolysing, carboxymethyl forming), EC 2.3.3.14, 4.1.3.21
   H2O + Acetyl-CoA + 2-Oxoglutarate => CoA + H+ + Homocitrate  (cytosol)
   Genes: TSC_RS00905
   KEGG R00271

7. UDP-N-acetylmuramoyl-L-alanyl-D-glutamate:(L)-meso-2,6-diaminoheptanedioate gamma-ligase (ADP-forming), EC 6.3.2.13
   ATP + meso-2,6-Diaminopimelate + UDP-N-acetylmuramoyl-L-alanyl-D-glutamate => ADP + Phosphate + H+ + UDP-N-acetylmuramoyl-L-alanyl-D-gamma-glutamyl-meso-2-6-diaminopimelate  (cytosol)
   KEGG R02788

8. UDP-N-acetylmuramoyl-L-alanyl-D-glutamyl-meso-2,6-diaminoheptanedioate:D-alanyl-D-alanine ligase(ADP-forming), EC 6.3.2.10, 6.3.2.15
   ATP + Ala-Ala + UDP-N-acetylmuramoyl-L-alanyl-D-gamma-glutamyl-meso-2-6-diaminopimelate => ADP + Phosphate + H+ + UDP-N-acetylmuramoyl-L-alanyl-D-glutamyl-6-carboxy-L-lysyl-D-alanyl- D-alanine  (cytosol)
   KEGG R04617

9. 2,3,4,5-Tetrahydrodipicolinate:NADP+ oxidoreductase, EC 1.3.1.26
   NADPH + H+ + Dihydrodipicolinate => NADP + tetrahydrodipicolinate  (cytosol)
   KEGG R04199